Cardiolipin Biosynthesis CL(a-13:0/a-13:0/i-16:0/a-25:0)[rac] (SMP0356341)

Organism: Homo sapiens
Category: Metabolite Pathway / Metabolic

Description:
Cardiolipin (CL) is an important component of the inner mitochondrial membrane where it constitutes about 20% of the total lipid composition. It is essential for the optimal function of numerous enzymes that are involved in mitochondrial energy metabolism (Wikipedia). Cardiolipin biosynthesis occurs mainly in the mitochondria, but there also exists an alternative synthesis route for CDP-diacylglycerol that takes place in the endoplasmic reticulum. This second route may supplement this pathway. All membrane-localized enzymes are coloured dark green in the image. First, dihydroxyacetone phosphate (or glycerone phosphate) from glycolysis is used by the cytosolic enzyme glycerol-3-phosphate dehydrogenase [NAD(+)] to synthesize sn-glycerol 3-phosphate. Second, the mitochondrial outer membrane enzyme glycerol-3-phosphate acyltransferase esterifies an acyl-group to the sn-1 position of sn-glycerol 3-phosphate to form 1-acyl-sn-glycerol 3-phosphate (lysophosphatidic acid or LPA). Third, the enzyme 1-acyl-sn-glycerol-3-phosphate acyltransferase converts LPA into phosphatidic acid (PA or 1,2-diacyl-sn-glycerol 3-phosphate) by esterifying an acyl-group to the sn-2 position of the glycerol backbone. PA is then transferred to the inner mitochondrial membrane to continue cardiolipin synthesis. Fourth, magnesium-dependent phosphatidate cytidylyltransferase catalyzes the conversion of PA into CDP-diacylglycerol. Fifth, CDP-diacylglycerol--glycerol-3-phosphate 3-phosphatidyltransferase synthesizes phosphatidylglycerophosphate (PGP). Sixth, phosphatidylglycerophosphatase and protein-tyrosine phosphatase dephosphorylates PGP to form phosphatidylglycerol (PG). Last, cardiolipin synthase catalyzes the synthesis of cardiolipin by transferring a phosphatidyl group from a second CDP-diacylglycerol to PG. It requires a divalent metal cation cofactor.

Proteins:
Glycerol-3-phosphate dehydrogenase [NAD(+)], cytoplasmic (GPD1, P21695); 1-Acyl-sn-glycerol-3-phosphate acyltransferase epsilon (AGPAT5, Q9NUQ2); Phosphatidate cytidylyltransferase 2 (CDS2, O95674); CDP-diacylglycerol--glycerol-3-phosphate 3-phosphatidyltransferase, mitochondrial (PGS1, Q32NB8); Phosphatidylglycerophosphatase and protein-tyrosine phosphatase 1 (PTPMT1, Q8WUK0); Cardiolipin synthase (CRLS1, Q9UJA2); Glycerol-3-phosphate acyltransferase

Genes in the diagram:
GPAM

Metabolites:
Anteisotridecanoyl-CoA; CDP-DG(a-13:0/a-13:0); CDP-DG(i-16:0/a-25:0); Coenzyme A; Cytidine monophosphate; Cytidine triphosphate; Dihydroxyacetone phosphate; Glycerol 3-phosphate; Hydrogen Ion; LysoPA(a-13:0/0:0); NAD; NADH; PA(a-13:0/a-13:0); PG(16:0/16:0); PGP(a-13:0/a-13:0); Phosphate; Pyrophosphate; Water

Reactions among these elements:
1. Dihydroxyacetone phosphate + NADH => Glycerol 3-phosphate + NAD; catalysed by Glycerol-3-phosphate dehydrogenase [NAD(+)], cytoplasmic (GPD1)
2. Anteisotridecanoyl-CoA + Glycerol 3-phosphate => Coenzyme A + LysoPA(a-13:0/0:0); catalysed by Glycerol-3-phosphate acyltransferase (GPAM)
3. LysoPA(a-13:0/0:0) + Anteisotridecanoyl-CoA => PA(a-13:0/a-13:0) + Coenzyme A; catalysed by 1-Acyl-sn-glycerol-3-phosphate acyltransferase epsilon (AGPAT5)
4. Cytidine triphosphate + PA(a-13:0/a-13:0) => Pyrophosphate + CDP-DG(a-13:0/a-13:0); catalysed by Phosphatidate cytidylyltransferase 2 (CDS2)
5. CDP-DG(a-13:0/a-13:0) + Glycerol 3-phosphate => PGP(a-13:0/a-13:0) + Cytidine monophosphate; catalysed by CDP-diacylglycerol--glycerol-3-phosphate 3-phosphatidyltransferase, mitochondrial (PGS1)

References:
PMID 16678169, PMID 21173190, PMID 22409430, PMID 18238778, PMID 16460752, PMID 24549054, PMID 7772607, PMID 14702039, PMID 17974005